Transport, periplasmatic in Acinetobacter baumannii AYE (part 2 of 2)
Subsystem of AGORA2 Acinetobacter baumannii AYE, a genome-scale metabolic model of Acinetobacter baumannii AYE, version 2.01. It holds 301 reactions.

148. Water diffusion extracellular to periplasm
   H2O [extracellular space] ⇌ H2O [periplasm]

149. H2O Transport via Diffusion, periplasmatic
   H2O [periplasm] ⇌ H2O [cytosol]

150. Hydrogen sulfide diffusion extracellular to periplasm
   Hydrogen sulfide [extracellular space] ⇌ Hydrogen sulfide [periplasm]

151. h2s transport (diffusion), periplasmatic
   Hydrogen sulfide [periplasm] ⇌ Hydrogen sulfide [cytosol]

152. Malonate diffusion extracellular to periplasm
   Malonate [extracellular space] ⇌ Malonate [periplasm]

153. Transport of malonate [extraorganism-cytosol](secondary symport), periplasmatic
   Malonate [periplasm] + Sodium [periplasm] ⇌ Malonate [cytosol] + Sodium [cytosol]

154. Hexadecanoate (n-C16:0) diffusion extracellular to periplasm
   Hexadecanoate (n-C16:0) [extracellular space] ⇌ Hexadecanoate (n-C16:0) [periplasm]

155. Hexadecanoate transport via proton symport, periplasmatic
   H+ [periplasm] + Hexadecanoate (n-C16:0) [periplasm] → H+ [cytosol] + Hexadecanoate (n-C16:0) [cytosol]

156. hexanesulfonate diffusion extracellular to periplasm
   hexanesulfonate [extracellular space] ⇌ hexanesulfonate [periplasm]

157. hexanesulfonate transport via ABC system, periplasmatic
   ATP [cytosol] + H2O [cytosol] + hexanesulfonate [periplasm] → ADP [cytosol] + H+ [cytosol] + hexanesulfonate [cytosol] + phosphate [cytosol]

158. Mercury (Hg+2) ABC transporter, periplasmatic
   ATP [cytosol] + H2O [cytosol] + Hg2+ [cytosol] → ADP [cytosol] + H+ [cytosol] + Hg2+ [periplasm] + phosphate [cytosol]

159. Hg2+ diffusion extracellular to periplasm
   Hg2+ [extracellular space] ⇌ Hg2+ [periplasm]

160. L-histidine diffusion extracellular to periplasm
   L-histidine [extracellular space] ⇌ L-histidine [periplasm]

161. Transport of L-Histidine by Y+ Transporter, periplasmatic
   L-histidine [cytosol] ⇌ L-histidine [periplasm]

162. L-histidine transport via ABC system, periplasmatic, EC 3.6.3.21
   ATP [cytosol] + H2O [cytosol] + L-histidine [periplasm] → ADP [cytosol] + H+ [cytosol] + L-histidine [cytosol] + phosphate [cytosol]

163. L histidine transport in via proton symport, periplasmatic
   H+ [periplasm] + L-histidine [periplasm] → H+ [cytosol] + L-histidine [cytosol]

164. Hypoxanthine diffusion extracellular to periplasm
   Hypoxanthine [extracellular space] ⇌ Hypoxanthine [periplasm]

165. Hypoxanthine Transport, periplasmatic
   Hypoxanthine [periplasm] ⇌ Hypoxanthine [cytosol]

166. proton diffusion extracellular to periplasm
   H+ [extracellular space] ⇌ H+ [periplasm]

167. L-isoleucine diffusion extracellular to periplasm
   L-isoleucine [extracellular space] ⇌ L-isoleucine [periplasm]

168. L-isoleucine reversible transport via proton symport, periplasmatic
   H+ [periplasm] + L-isoleucine [periplasm] ⇌ H+ [cytosol] + L-isoleucine [cytosol]

169. Isethionic acid diffusion extracellular to periplasm
   Isethionic acid [extracellular space] ⇌ Isethionic acid [periplasm]

170. isethionate transport via ABC system, periplasmatic
   ATP [cytosol] + H2O [cytosol] + Isethionic acid [periplasm] → ADP [cytosol] + H+ [cytosol] + Isethionic acid [cytosol] + phosphate [cytosol]

171. D-lactate diffusion extracellular to periplasm
   D-lactate [extracellular space] ⇌ D-lactate [periplasm]

172. D-Lactate Transport via Proton Symport, periplasmatic
   H+ [periplasm] + D-lactate [periplasm] ⇌ H+ [cytosol] + D-lactate [cytosol]

173. L-lactate diffusion extracellular to periplasm
   L-lactate [extracellular space] ⇌ L-lactate [periplasm]

174. L-Lactate Reversible Transport via Proton Symport, periplasmatic
   H+ [periplasm] + L-lactate [periplasm] ⇌ H+ [cytosol] + L-lactate [cytosol]

175. L-cysteate(1-) diffusion extracellular to periplasm
   L-cysteate(1-) [extracellular space] ⇌ L-cysteate(1-) [periplasm]

176. L-cysteate transport via ABC system, periplasmatic
   L-cysteate(1-) [periplasm] + ATP [cytosol] + H2O [cytosol] → L-cysteate(1-) [cytosol] + ADP [cytosol] + H+ [cytosol] + phosphate [cytosol]

177. L-leucine diffusion extracellular to periplasm
   L-leucine [extracellular space] ⇌ L-leucine [periplasm]

178. L-leucine reversible transport via proton symport, periplasmatic
   H+ [periplasm] + L-leucine [periplasm] ⇌ H+ [cytosol] + L-leucine [cytosol]

179. L-lysine diffusion extracellular to periplasm
   L-lysine [extracellular space] ⇌ L-lysine [periplasm]

180. L-lysine transport out via proton antiport (cytoplasm to extracellular), periplasmatic
   H+ [periplasm] + L-lysine [cytosol] → H+ [cytosol] + L-lysine [periplasm]

181. Maltose diffusion extracellular to periplasm
   Maltose [extracellular space] ⇌ Maltose [periplasm]

182. maltose transport via PEP:Pyr PTS, periplasmatic
   Maltose [periplasm] + Phosphoenolpyruvate [cytosol] → Maltose 6-phosphate [cytosol] + Pyruvate [cytosol]

183. (S)-malate(2-) diffusion extracellular to periplasm
   L-malate [extracellular space] ⇌ L-malate [periplasm]

184. Malate transport via proton symport (2 H), periplasmatic
   2 H+ [periplasm] + L-malate [periplasm] → 2 H+ [cytosol] + L-malate [cytosol]

185. L-malate reversible transport via proton symport, periplasmatic
   H+ [periplasm] + L-malate [periplasm] ⇌ H+ [cytosol] + L-malate [cytosol]

186. D-Mannose diffusion extracellular to periplasm
   D-Mannose [extracellular space] ⇌ D-Mannose [periplasm]

187. D-mannose transport via PEP:Pyr PTS, periplasmatic
   D-Mannose [periplasm] + Phosphoenolpyruvate [cytosol] → D-Mannose 6-phosphate [cytosol] + Pyruvate [cytosol]

188. methanol diffusion extracellular to periplasm
   methanol [extracellular space] ⇌ methanol [periplasm]

189. Methanol Diffusion, periplasmatic
   methanol [periplasm] ⇌ methanol [cytosol]

190. L-methionyl-L-alanine diffusion extracellular to periplasm
   L-methionyl-L-alanine [extracellular space] ⇌ L-methionyl-L-alanine [periplasm]

191. L-methionyl-L-alanine transport via ABC system, periplasmatic
   ATP [cytosol] + H2O [cytosol] + L-methionyl-L-alanine [periplasm] → ADP [cytosol] + H+ [cytosol] + L-methionyl-L-alanine [cytosol] + phosphate [cytosol]

192. L-methionine-R-sulfoxide diffusion extracellular to periplasm
   L-methionine-R-sulfoxide [extracellular space] ⇌ L-methionine-R-sulfoxide [periplasm]

193. L-methionine R-oxide transport via ABC system, periplasmatic
   ATP [cytosol] + H2O [cytosol] + L-methionine-R-sulfoxide [periplasm] → ADP [cytosol] + H+ [cytosol] + L-methionine-R-sulfoxide [cytosol] + phosphate [cytosol]

194. L-Methionine Sulfoxide diffusion extracellular to periplasm
   L-Methionine Sulfoxide [extracellular space] ⇌ L-Methionine Sulfoxide [periplasm]

195. L-methionine S-oxide transport via ABC system, periplasmatic
   ATP [cytosol] + H2O [cytosol] + L-Methionine Sulfoxide [periplasm] → ADP [cytosol] + H+ [cytosol] + L-Methionine Sulfoxide [cytosol] + phosphate [cytosol]

196. D-Methionine diffusion extracellular to periplasm
   D-Methionine [extracellular space] ⇌ D-Methionine [periplasm]

197. D-methionine transport via ABC system, periplasmatic
   ATP [cytosol] + H2O [cytosol] + D-Methionine [periplasm] → ADP [cytosol] + H+ [cytosol] + D-Methionine [cytosol] + phosphate [cytosol]

198. L-methionine diffusion extracellular to periplasm
   L-methionine [extracellular space] ⇌ L-methionine [periplasm]

199. L-methionine transport via ABC system, periplasmatic
   ATP [cytosol] + H2O [cytosol] + L-methionine [periplasm] → ADP [cytosol] + H+ [cytosol] + L-methionine [cytosol] + phosphate [cytosol]

200. magnesium diffusion extracellular to periplasm
   magnesium [extracellular space] ⇌ magnesium [periplasm]

201. magnesium transport via ABC system, periplasmatic
   ATP [cytosol] + H2O [cytosol] + magnesium [periplasm] → ADP [cytosol] + H+ [cytosol] + magnesium [cytosol] + phosphate [cytosol]

202. magnesium transport in/out via permease (no H+), periplasmatic
   magnesium [cytosol] ⇌ magnesium [periplasm]

203. Menaquinone Secretion/ Uptake (Menaquinone 8), periplasmatic
   Menaquinone 8 [cytosol] ⇌ Menaquinone 8 [periplasm]

204. Menaquinone 8 diffusion extracellular to periplasm
   Menaquinone 8 [extracellular space] ⇌ Menaquinone 8 [periplasm]

205. Mn2+ diffusion extracellular to periplasm
   Mn2+ [extracellular space] ⇌ Mn2+ [periplasm]

206. manganese transport in via proton symport, periplasmatic
   H+ [periplasm] + Mn2+ [periplasm] → H+ [cytosol] + Mn2+ [cytosol]

207. D-Mannitol diffusion extracellular to periplasm
   D-Mannitol [extracellular space] ⇌ D-Mannitol [periplasm]

208. mannitol transport via PEP:Pyr PTS, periplasmatic
   D-Mannitol [periplasm] + Phosphoenolpyruvate [cytosol] → D-Mannitol 1-phosphate [cytosol] + Pyruvate [cytosol]

209. 3-(n-Morpholino)Propanesulfonic Acid diffusion extracellular to periplasm
   3-(n-Morpholino)Propanesulfonic Acid [extracellular space] ⇌ 3-(n-Morpholino)Propanesulfonic Acid [periplasm]

210. MOPS transport via ABC system, periplasmatic
   ATP [cytosol] + H2O [cytosol] + 3-(n-Morpholino)Propanesulfonic Acid [periplasm] → ADP [cytosol] + H+ [cytosol] + 3-(n-Morpholino)Propanesulfonic Acid [cytosol] + phosphate [cytosol]

211. methanesulfonate diffusion extracellular to periplasm
   methanesulfonate [extracellular space] ⇌ methanesulfonate [periplasm]

212. methanesulfonate transport via ABC system (periplasm), periplasmatic
   ATP [cytosol] + H2O [cytosol] + methanesulfonate [periplasm] → ADP [cytosol] + H+ [cytosol] + methanesulfonate [cytosol] + phosphate [cytosol]

213. Sodium diffusion extracellular to periplasm
   Sodium [extracellular space] ⇌ Sodium [periplasm]

214. Nicotinate diffusion extracellular to periplasm
   Nicotinate [extracellular space] ⇌ Nicotinate [periplasm]

215. Uptake of Nicotinic Acid , periplasmatic
   Nicotinate [periplasm] → Nicotinate [cytosol]

216. Nitrosochloramphenicol diffusion extracellular to periplasm
   Nitrosochloramphenicol [extracellular space] ⇌ Nitrosochloramphenicol [periplasm]

217. Nitrosochloramphenicol transport, reversible, hypothetical reaction, periplasmatic
   Nitrosochloramphenicol [periplasm] ⇌ Nitrosochloramphenicol [cytosol]

218. Transport of Ammonium ion, periplasmatic
   Ammonium [periplasm] ⇌ Ammonium [cytosol]

219. Ammonium diffusion extracellular to periplasm
   Ammonium [extracellular space] ⇌ Ammonium [periplasm]

220. Nitrite diffusion extracellular to periplasm
   Nitrite [extracellular space] ⇌ Nitrite [periplasm]

221. Nitrate diffusion extracellular to periplasm
   Nitrate [extracellular space] ⇌ Nitrate [periplasm]

222. nitrate transport via ABC system, periplasmatic, EC 3.6.3.26
   ATP [cytosol] + H2O [cytosol] + Nitrate [periplasm] → ADP [cytosol] + H+ [cytosol] + Nitrate [cytosol] + phosphate [cytosol]

223. nitrate transport in via proton symport, periplasmatic
   H+ [periplasm] + Nitrate [periplasm] → H+ [cytosol] + Nitrate [cytosol]

224. Nitrazepam, Benzalin, Neozepam diffusion extracellular to periplasm
   Nitrazepam, Benzalin, Neozepam [extracellular space] ⇌ Nitrazepam, Benzalin, Neozepam [periplasm]

225. Nitrazepam transport, reversible, hypothetical reaction, periplasmatic
   Nitrazepam, Benzalin, Neozepam [periplasm] ⇌ Nitrazepam, Benzalin, Neozepam [cytosol]

226. O2 transport in via diffusion, periplasmatic
   O2 [periplasm] → O2 [cytosol]

227. O2 diffusion extracellular to periplasm
   O2 [extracellular space] ⇌ O2 [periplasm]

228. octadecanoate (n-C18:0) diffusion extracellular to periplasm
   octadecanoate (n-C18:0) [extracellular space] ⇌ octadecanoate (n-C18:0) [periplasm]

229. Octadecanoate transport via proton symport, periplasmatic
   H+ [periplasm] + octadecanoate (n-C18:0) [periplasm] → H+ [cytosol] + octadecanoate (n-C18:0) [cytosol]

230. Oxalate secretion by diffusion, periplasmatic
   oxalate(2-) [cytosol] → oxalate(2-) [periplasm]

231. oxalate(2-) diffusion extracellular to periplasm
   oxalate(2-) [extracellular space] ⇌ oxalate(2-) [periplasm]

232. phenylacetate diffusion extracellular to periplasm
   phenylacetate [extracellular space] ⇌ phenylacetate [periplasm]

233. phenylacetate transport in via proton symporter, periplasmatic
   H+ [periplasm] + phenylacetate [periplasm] ⇌ H+ [cytosol] + phenylacetate [cytosol]

234. Lead diffusion extracellular to periplasm
   Lead [extracellular space] ⇌ Lead [periplasm]

235. Lead (Pb+2) ABC transporter, periplasmatic
   ATP [cytosol] + H2O [cytosol] + Lead [cytosol] → ADP [cytosol] + H+ [cytosol] + Lead [periplasm] + phosphate [cytosol]

236. Protoheme diffusion extracellular to periplasm
   Protoheme [extracellular space] ⇌ Protoheme [periplasm]

237. Heme transport via ABC system, periplasmatic
   ATP [cytosol] + H2O [cytosol] + Protoheme [periplasm] → ADP [cytosol] + H+ [cytosol] + Protoheme [cytosol] + phosphate [cytosol]

238. L-phenylalanine diffusion extracellular to periplasm
   L-phenylalanine [extracellular space] ⇌ L-phenylalanine [periplasm]

239. L-phenylalanine transport via proton symport, periplasmatic
   H+ [periplasm] + L-phenylalanine [periplasm] → H+ [cytosol] + L-phenylalanine [cytosol]

240. Transport of L-Phenylalanine  via Diffusion, periplasmatic
   L-phenylalanine [periplasm] ⇌ L-phenylalanine [cytosol]

241. keto-phenylpyruvate diffusion extracellular to periplasm
   keto-phenylpyruvate [extracellular space] ⇌ keto-phenylpyruvate [periplasm]

242. Phenylpyruvate transport in via proton symport reversible, periplasmatic
   H+ [periplasm] + keto-phenylpyruvate [periplasm] ⇌ H+ [cytosol] + keto-phenylpyruvate [cytosol]

243. Pimelate diffusion extracellular to periplasm
   Pimelate [extracellular space] ⇌ Pimelate [periplasm]

244. pimelate transport via diffusion, reversible, periplasmatic
   Pimelate [periplasm] ⇌ Pimelate [cytosol]

245. phosphate transport via ABC system, periplasmatic
   ATP [cytosol] + H2O [cytosol] + phosphate [periplasm] → ADP [cytosol] + H+ [cytosol] + 2 phosphate [cytosol]

246. PIt6b irreversible, periplasmatic
   H+ [periplasm] + phosphate [periplasm] → H+ [cytosol] + phosphate [cytosol]

247. PIt7ir, periplasmatic
   3 Sodium [periplasm] + phosphate [periplasm] → 3 Sodium [cytosol] + phosphate [cytosol]

248. hydrogenphosphate diffusion extracellular to periplasm
   phosphate [extracellular space] ⇌ phosphate [periplasm]

249. (R)-Pantothenate diffusion extracellular to periplasm
   (R)-Pantothenate [extracellular space] ⇌ (R)-Pantothenate [periplasm]

250. Pantothenate sodium symporter, periplasmatic
   Sodium [periplasm] + (R)-Pantothenate [periplasm] → Sodium [cytosol] + (R)-Pantothenate [cytosol]

251. Diphosphate export via proton symport, periplasmatic
   H+ [cytosol] + Diphosphate [cytosol] → H+ [periplasm] + Diphosphate [periplasm]

252. Diphosphate diffusion extracellular to periplasm
   Diphosphate [extracellular space] ⇌ Diphosphate [periplasm]

253. L-proline diffusion extracellular to periplasm
   L-proline [extracellular space] ⇌ L-proline [periplasm]

254. Transport of Proline via Pat4, periplasmatic
   L-proline [periplasm] ⇌ L-proline [cytosol]

255. L-proline transport via ABC system, periplasmatic
   ATP [cytosol] + H2O [cytosol] + L-proline [periplasm] → ADP [cytosol] + H+ [cytosol] + phosphate [cytosol] + L-proline [cytosol]

256. L proline transport in via proton symport, periplasmatic
   H+ [periplasm] + L-proline [periplasm] → H+ [cytosol] + L-proline [cytosol]

257. Na+/Proline-L Symporter, periplasmatic
   Sodium [periplasm] + L-proline [periplasm] → Sodium [cytosol] + L-proline [cytosol]

258. R406 diffusion extracellular to periplasm
   R406 [extracellular space] ⇌ R406 [periplasm]

259. R788 (Fostamatinib) diffusion extracellular to periplasm
   R788 (Fostamatinib) [extracellular space] ⇌ R788 (Fostamatinib) [periplasm]

260. Riboflavin diffusion extracellular to periplasm
   Riboflavin [extracellular space] ⇌ Riboflavin [periplasm]

261. riboflavin transport in via proton symport reversible, periplasmatic
   H+ [periplasm] + Riboflavin [periplasm] ⇌ H+ [cytosol] + Riboflavin [cytosol]

262. Salicin diffusion extracellular to periplasm
   Salicin [extracellular space] ⇌ Salicin [periplasm]

263. salicin transport via PEP:Pyr PTS, periplasmatic
   Phosphoenolpyruvate [cytosol] + Salicin [periplasm] → Pyruvate [cytosol] + Salicin 6-phosphate [cytosol]

264. D-glucitol diffusion extracellular to periplasm
   D-glucitol [extracellular space] ⇌ D-glucitol [periplasm]

265. D sorbitol transport via PEPPyr PTS, periplasmatic
   Phosphoenolpyruvate [cytosol] + D-glucitol [periplasm] → Pyruvate [cytosol] + D-Sorbitol 6-phosphate [cytosol]

266. D-serine diffusion extracellular to periplasm
   D-serine [extracellular space] ⇌ D-serine [periplasm]

267. d_Serine transport via proton symport, periplasmatic
   H+ [periplasm] + D-serine [periplasm] ⇌ H+ [cytosol] + D-serine [cytosol]

268. L-serine diffusion extracellular to periplasm
   L-serine [extracellular space] ⇌ L-serine [periplasm]

269. L-serine reversible transport via proton symport, periplasmatic
   H+ [periplasm] + L-serine [periplasm] ⇌ H+ [cytosol] + L-serine [cytosol]

270. sulfate diffusion extracellular to periplasm
   sulfate [extracellular space] ⇌ sulfate [periplasm]

271. sulfate transport in via proton symport, periplasmatic
   H+ [periplasm] + sulfate [periplasm] ⇌ H+ [cytosol] + sulfate [cytosol]

272. sulfate transport via ABC system, periplasmatic, EC 3.6.3.25
   ATP [cytosol] + H2O [cytosol] + sulfate [periplasm] → ADP [cytosol] + H+ [cytosol] + phosphate [cytosol] + sulfate [cytosol]

273. Spermidine diffusion extracellular to periplasm
   Spermidine [extracellular space] ⇌ Spermidine [periplasm]

274. spermidine transport via ABC system, periplasmatic, EC 3.6.3.31
   ATP [cytosol] + H2O [cytosol] + Spermidine [periplasm] → ADP [cytosol] + H+ [cytosol] + phosphate [cytosol] + Spermidine [cytosol]

275. Succinate diffusion extracellular to periplasm
   Succinate [extracellular space] ⇌ Succinate [periplasm]

276. succinate transport via proton symport (2 H), periplasmatic
   2 H+ [periplasm] + Succinate [periplasm] → 2 H+ [cytosol] + Succinate [cytosol]

277. Succinate transport via diffusion, periplasmatic
   Succinate [cytosol] ⇌ Succinate [periplasm]

278. Sucrose diffusion extracellular to periplasm
   Sucrose [extracellular space] ⇌ Sucrose [periplasm]

279. sucrose transport via PEP:Pyr PTS, periplasmatic
   Phosphoenolpyruvate [cytosol] + Sucrose [periplasm] → Pyruvate [cytosol] + Sucrose 6-phosphate [cytosol]

280. sulfoacetate diffusion extracellular to periplasm
   sulfoacetate [extracellular space] ⇌ sulfoacetate [periplasm]

281. sulfoacetate transport via ABC system, periplasmatic
   ATP [cytosol] + H2O [cytosol] + sulfoacetate [periplasm] → ADP [cytosol] + H+ [cytosol] + phosphate [cytosol] + sulfoacetate [cytosol]

282. Taurine diffusion extracellular to periplasm
   Taurine [extracellular space] ⇌ Taurine [periplasm]

283. taurine transport via ABC system, periplasmatic, EC 3.6.3.36
   ATP [cytosol] + H2O [cytosol] + Taurine [periplasm] → ADP [cytosol] + H+ [cytosol] + phosphate [cytosol] + Taurine [cytosol]

284. Thiamin diffusion extracellular to periplasm
   Thiamin [extracellular space] ⇌ Thiamin [periplasm]

285. Thiamine Transport in via Proton Antiport, periplasmatic
   H+ [cytosol] + Thiamin [periplasm] ⇌ H+ [periplasm] + Thiamin [cytosol]

286. Trehalose diffusion extracellular to periplasm
   Trehalose [extracellular space] ⇌ Trehalose [periplasm]

287. trehalose transport via PEP:Pyr PTS, periplasmatic, EC 2.7.1.69
   Phosphoenolpyruvate [cytosol] + Trehalose [periplasm] → Pyruvate [cytosol] + alpha,alpha-Trehalose 6-phosphate [cytosol]

288. L-tryptophan diffusion extracellular to periplasm
   L-tryptophan [extracellular space] ⇌ L-tryptophan [periplasm]

289. L-tryptophan reversible transport via proton symport, periplasmatic
   H+ [periplasm] + L-tryptophan [periplasm] ⇌ H+ [cytosol] + L-tryptophan [cytosol]

290. thiosulfate(2-) diffusion extracellular to periplasm
   thiosulfate(2-) [extracellular space] ⇌ thiosulfate(2-) [periplasm]

291. thiosulfate transport via ABC system, periplasmatic, EC 3.6.3.25
   ATP [cytosol] + H2O [cytosol] + thiosulfate(2-) [periplasm] → ADP [cytosol] + H+ [cytosol] + phosphate [cytosol] + thiosulfate(2-) [cytosol]

292. tetradecanoate (n-C14:0) diffusion extracellular to periplasm
   tetradecanoate (n-C14:0) [extracellular space] ⇌ tetradecanoate (n-C14:0) [periplasm]

293. Tetradecanoate transport via proton symport, periplasmatic
   H+ [periplasm] + tetradecanoate (n-C14:0) [periplasm] → H+ [cytosol] + tetradecanoate (n-C14:0) [cytosol]

294. L-tyrosine diffusion extracellular to periplasm
   L-tyrosine [extracellular space] ⇌ L-tyrosine [periplasm]

295. L-tyrosine reversible transport via proton symport, periplasmatic
   H+ [periplasm] + L-tyrosine [periplasm] ⇌ H+ [cytosol] + L-tyrosine [cytosol]

296. uracil diffusion extracellular to periplasm
   uracil [extracellular space] ⇌ uracil [periplasm]

297. uracil transport in via proton symport, periplasmatic
   H+ [periplasm] + uracil [periplasm] → H+ [cytosol] + uracil [cytosol]

298. L-valine diffusion extracellular to periplasm
   L-valine [extracellular space] ⇌ L-valine [periplasm]

299. L-valine reversible transport via proton symport, periplasmatic
   H+ [periplasm] + L-valine [periplasm] ⇌ H+ [cytosol] + L-valine [cytosol]

300. Xanthine diffusion extracellular to periplasm
   Xanthine [extracellular space] ⇌ Xanthine [periplasm]

301. xanthine transport in via proton symport, periplasmatic
   H+ [periplasm] + Xanthine [periplasm] → H+ [cytosol] + Xanthine [cytosol]